One subsystem of TBepi3207 (joshamilton/Hamilton_acI_2017), a genome-scale metabolic model of an organism or community that the file does not name: 9 reactions and 10 genes.
The model file names no subsystems; reactions are grouped by the subsystem or pathway that their identifiers have in BiGG, VMH, KEGG or MetaCyc, so a group may be only a fragment of its pathway.

reaction | equation | compartment | EC | gene rule | PMID
L-Proline:NAD+ 5-oxidoreductase | L-Proline <-> 1-Pyrroline-5-carboxylate | cytosol | 1.5.1.2 | TBepi3207_CDS_1920 | -
L-Proline:NADP+ 5-oxidoreductase | L-Proline <-> 1-Pyrroline-5-carboxylate | cytosol | 1.5.1.2 | TBepi3207_CDS_1920 | -
N2-Acetyl-L-ornithine:2-oxoglutarate aminotransferase | N-Acetylornithine <-> 2-Acetamido-5-oxopentanoate | cytosol | 2.6.1.11 | TBepi3207_CDS_1451 | -
ATP:L-glutamate 5-phosphotransferase | L-Glutamate <-> L-Glutamyl 5-phosphate | cytosol | 2.7.2.11 | TBepi3207_CDS_2230 | -
4-Aminobutyraldehyde:NAD+ oxidoreductase | 4-Aminobutanal -> GABA | cytosol | 1.2.1.3 | TBepi3207_CDS_2019 or TBepi3207_CDS_2332 or TBepi3207_CDS_2331 or TBepi3207_CDS_1740 | -
4-aminobutanal:NAD+ 1-oxidoreductase | 4-Aminobutanal -> GABA | cytosol | 1.2.1.-, 1.2.1.19, 1.2.1.3 | TBepi3207_CDS_2019 or TBepi3207_CDS_2332 or TBepi3207_CDS_2331 or TBepi3207_CDS_1740 | -
Carbamoyl-phosphate:L-ornithine carbamoyltransferase | Ornithine + Carbamoylphosphate -> Citrulline | cytosol | 2.1.3.3 | TBepi3207_CDS_1273 | -
ATP:N-acetyl-L-glutamate 5-phosphotransferase | N-Acetyl-L-glutamate <-> n-acetylglutamyl-phosphate | cytosol | 2.7.2.8 | TBepi3207_CDS_1452 | -
N-Acetyl-L-glutamate-5-semialdehyde:NADP+ 5-oxidoreductase | n-acetylglutamyl-phosphate -> 2-Acetamido-5-oxopentanoate | cytosol | 1.2.1.38 | TBepi3207_CDS_1453 | -

Subsystem: Arginine and proline metabolism